# Cardiolipin Biosynthesis CL(10:0/10:0/16:0/26:0) (SMP0002756, PW003554)

Organism: Saccharomyces cerevisiae
Category: Metabolite Pathway / Metabolic

## Summary
The biosynthesis of cardiolipin (CL) begins in the endoplasmic reticulum. Glycerone phosphate interacts with an NADPH resulting in the release of NADP and glycerol 3-phosphate. Glycerol 3-phosphate reacts with glycerol-3-phosphate O-acyltransferase resulting in the release of 1-acyl-sn-glycerol 3-phosphate (lysophosphatidic acid or LysoPA). The resulting compound reacts with an acyl-CoA via lysophosphatidate acyltransferase, resulting in the release of a phosphatidic acid (PA or 1,2-diacyl-sn-glycerol 3-phosphate). Phosphatidic acid is transported to the mitochondrial outer membrane. Once in, it gets transported into the mitochondrial inner membrane. The phosphatidic acid reacts with cytidine triphosphate through a phosphatidate cytidyltransferase resulting in the release of a CDP-diacylglycerol (CDP-DG). The resulting compound reacts with a glycerol 3-phosphate through a CDP-diacylglycerol-glycerol-3-phosphate 3-phosphatidyltransferase resulting in the release of cytidine monophosphate and phosphatidylglycerophosphate (PGP). PGP reacts with phosphatidylglycerophosphatase GEP4 resulting in the release of phosphatidylglycerol (PG). PG reacts with a CDP-DG through a cardiolipin synthase resulting in the release of CL and cytidine monophosphate. Cardiolipin remodelling begins with the removal of an acyl chain to form 1-monolysocardiolipin (1-MLCL) via the lipase Cld1p. This is followed by the enzyme Taz1p transferring an acyl chain from a phospholipid (e.g. phosphatidylcholine) to reform cardiolipin.

## Proteins
Glycerol-3-phosphate O-acyltransferase 2 (GPT2, P36148); Glycerol-3-phosphate O-acyltransferase 1 (SCT1, P32784); acyl-CoA:lyso-phospholipid acyltransferase (ALE1, Q08548); Probable 1-acyl-sn-glycerol-3-phosphate acyltransferase (SLC1, P33333); Lipase 4 (TGL4, P36165); Lysophosphatidic acid:oleoyl-CoA acyltransferase 1 (LOA1, Q06508); Lipase 5 (TGL5, Q12043); CDP-diacylglycerol--glycerol-3-phosphate 3-phosphatidyltransferase (PGS1, P25578); Phosphatidate cytidylyltransferase, mitochondrial (TAM41, P53230); Phosphatidylglycerophosphatase GEP4, mitochondrial (GEP4, P38812); Protein UPS1, mitochondrial (UPS1, Q05776); Mitochondrial distribution and morphology protein 34 (MDM34, P53083); Phosphatidate cytidylyltransferase (CDS1, P38221); Mitochondrial distribution and morphology protein 35 (MDM35, O60200); Maintenance of mitochondrial morphology protein 1 (MMM1, P41800); Mitochondrial distribution and morphology protein 10 (MDM10, P18409); Mitochondrial distribution and morphology protein 12 (MDM12, Q92328); Cardiolipin synthase (CMP-forming) (CRD1, Q07560); lipase Cldp1 (CENPK1137D_3078, N1P9W4); transacylase Taz1p (CENPK1137D_1833, N1NWI7)

## Metabolites
(2E)-Hexadecenoyl-CoA; 1-MLCL(0:0/10:0/16:0/26:0); 1-palmitoylglycerol 3-phosphate; 2-MLCL(10:0/16:0/26:0/0:0); CDP-DG(10:0/10:0); CDP-DG(16:0/26:0); CL(10:0/10:0/16:0/26:0); Coenzyme A; Cytidine monophosphate; Cytidine triphosphate; Glycerol 3-phosphate; Glycerone phosphate; Hydrogen Ion; NADP; NADPH; PA(10:0/10:0); PG(10:0/10:0); PGP(10:0/10:0); Palmityl-CoA; Phosphate; Pyrophosphate; Water

## Reactions and transport
1. Hydrogen Ion + Glycerone phosphate + NADPH => NADP + Glycerol 3-phosphate
2. (2E)-Hexadecenoyl-CoA + Glycerol 3-phosphate => Coenzyme A + 1-palmitoylglycerol 3-phosphate; catalysed by Glycerol-3-phosphate O-acyltransferase (GPT2, SCT1)
3. Palmityl-CoA + 1-palmitoylglycerol 3-phosphate => Coenzyme A + PA(10:0/10:0); catalysed by oleoyl-CoA: lysophosphatidate acyltransferase (LOA1, ALE1, TGL4, SLC1, TGL5)
4. Transport: PA(10:0/10:0) [Mitochondrial Outer Membrane] => PA(10:0/10:0) [Inner Membrane]; transporter: Ups1/Mdm35p heterodimer (UPS1, MDM35)
5. Transport: PA(10:0/10:0) [Endoplasmic Reticulum] => PA(10:0/10:0) [Mitochondrial Outer Membrane]; transporter: ERMES COMPLEX (MMM1, MDM12, MDM10, MDM34)
6. Cytidine triphosphate + Hydrogen Ion + PA(10:0/10:0) => CDP-DG(10:0/10:0) + Pyrophosphate; catalysed by Phosphatidate cytidylyltransferase (CDS1, TAM41); EC 2.7.7.41
7. CDP-DG(10:0/10:0) + Glycerol 3-phosphate => Cytidine monophosphate + PGP(10:0/10:0) + Hydrogen Ion; catalysed by CDP-diacylglycerol--glycerol-3-phosphate 3-phosphatidyltransferase (PGS1); EC 2.7.8.5
8. PGP(10:0/10:0) + Water => PG(10:0/10:0) + Phosphate; catalysed by Phosphatidylglycerophosphatase GEP4, mitochondrial (GEP4); EC 3.1.3.27
9. PG(10:0/10:0) + CDP-DG(16:0/26:0) => Cytidine monophosphate + CL(10:0/10:0/16:0/26:0) + Hydrogen Ion; catalysed by Cardiolipin synthase (CMP-forming) (CRD1); EC 2.7.8.41
10. CL(10:0/10:0/16:0/26:0) => CL(10:0/10:0/16:0/26:0) (the change is not specified)
11. CL(10:0/10:0/16:0/26:0) => 1-MLCL(0:0/10:0/16:0/26:0); catalysed by lipase Cldp1 (CENPK1137D_3078)
12. 1-MLCL(0:0/10:0/16:0/26:0) => 2-MLCL(10:0/16:0/26:0/0:0)
13. 2-MLCL(10:0/16:0/26:0/0:0) => 2-MLCL(10:0/16:0/26:0/0:0) (the change is not specified)
14. 2-MLCL(10:0/16:0/26:0/0:0) => CL(10:0/10:0/16:0/26:0); catalysed by transacylase Taz1p (CENPK1137D_1833)

## References
PMID 8196651, PMID 7961476, PMID 15210723, PMID 7476212, PMID 8789261, PMID 9169874, PMID 11544256, PMID 8196765, PMID 24374639, PMID 7608137, PMID 1332308, PMID 8972579, PMID 8203164